AGORA2 Campylobacter jejuni subsp jejuni 51037: Lysine metabolism
Organism: Campylobacter jejuni subsp jejuni 51037
15 reactions and 21 genes.

- N2-Acetyl-L-aminoadipyl-delta-phosphate + Nicotinamide adenine dinucleotide phosphate - reduced => N2-Acetyl-L-aminoadipate semialdehyde + Nicotinamide adenine dinucleotide phosphate + hydrogenphosphate in the cytosol. Lysine biosynthesis AAA pathway 2/AcetylCoA to Lysine, encoded by WP_002868665.1 or CJE28_RS03150.
- 2-Oxoglutarate + N6-Acetyl-LL-2,6-diaminoheptanedioate <=> N Acetyl L 2 amino 6 oxopimelate + L-glutamate in the cytosol. Acetyl-L,L-diaminopimelate aminotransferase (EC 2.6.1.-), encoded by 889227.3.1117.peg or 889227.3.286.peg.
- Water + Nicotinamide adenine dinucleotide + L-saccharopinate(1-) <=> L-allysine + L-glutamate + proton + Nicotinamide adenine dinucleotide - reduced in the cytosol. N6-(L-1,3-Dicarboxypropyl)-L-lysine:NAD+ oxidoreductase, encoded by WP_002869762.1.
- 2-Oxoglutarate + N-Succinyl-LL-2,6-diaminoheptanedioate <=> L-glutamate + N-Succinyl-2-L-amino-6-oxoheptanedioate in the cytosol. succinyldiaminopimelate transaminase (EC 2.6.1.17), encoded by 889227.3.985_8.peg.
- Water + Lysopine + Nicotinamide adenine dinucleotide phosphate <=> proton + L-lysine + Nicotinamide adenine dinucleotide phosphate - reduced + Pyruvate in the cytosol. N2-(D-1-carboxylethyl)-L-lysine:NADP+ oxidoreductase (L-lysine-forming), encoded by CJE28_RS05745 or WP_002859150.1.
- proton + L-lysine => 1,5-Diaminopentane + Carbon dioxide in the cytosol. lysine decarboxylase (EC 4.1.1.18), encoded by CJE28_RS03205 or WP_010891885.1.
- L-Aspartate 4-semialdehyde + Pyruvate <=> 4-hydroxy-tetrahydrodipicolinate + Water + proton in the cytosol. 4-hydroxy-tetrahydrodipicolinate synthase, encoded by 889227.3.743.peg.
- 4-hydroxy-tetrahydrodipicolinate + proton + Nicotinamide adenine dinucleotide - reduced <=> Water + Nicotinamide adenine dinucleotide + 2,3,4,5-Tetrahydrodipicolinate in the cytosol. 4-hydroxy-tetrahydrodipicolinate reductase, encoded by 889227.3.957.peg.
- Water + Succinyl-CoA + 2,3,4,5-Tetrahydrodipicolinate => Coenzyme A + N-Succinyl-2-L-amino-6-oxoheptanedioate in the cytosol. tetrahydrodipicolinate succinylase (EC 2.3.1.117), encoded by 889227.3.852.peg.
- D-lysine <=> 2,5-Diaminohexanoate in the cytosol. D-2,6-Diaminohexanoic acid 5,6-aminomutase, encoded by WP_002860511.1.
- Water + N6-Acetyl-LL-2,6-diaminoheptanedioate <=> LL-2,6-Diaminoheptanedioate + Acetate in the cytosol. N-acetyl-L,L-diaminopimelate deacetylase (EC 3.5.1.47), encoded by 889227.3.1133_17.peg.
- LL-2,6-Diaminoheptanedioate <=> meso-2,6-Diaminoheptanedioate in the cytosol. diaminopimelate epimerase (EC 5.1.1.7), encoded by WP_002867218.1 or CJE28_RS03695.
- meso-2,6-Diaminoheptanedioate + proton => Carbon dioxide + L-lysine in the cytosol. diaminopimelate decarboxylase (EC 4.1.1.20), encoded by CJE28_RS03960 or WP_002869725.1.
- Water + N-Succinyl-LL-2,6-diaminoheptanedioate => LL-2,6-Diaminoheptanedioate + Succinate in the cytosol. succinyl-diaminopimelate desuccinylase (EC 3.5.1.18), encoded by 889227.3.1279.peg.
- 2-oxoadipate(2-) + Nicotinamide adenine dinucleotide + Ammonium <=> 2-aminomuconate(2-) + Water + proton + Nicotinamide adenine dinucleotide - reduced in the cytosol. rxn01421, encoded by WP_002886260.1.